Pathway: Metabolic pathways - Cavia porcellus (domestic guinea pig) (part 5 of 15)
KEGG pathway cpoc01100
Organism: Cavia porcellus (domestic guinea pig) (Eukaryotes > Animals > Mammals > Rodents)
Derived from the reference map by orthology, which does not show that the pathway is active here.

N-glycan precursor trimming (module M00073, complete in this genome):
1. (Glc)3 (GlcNAc)2 (Man)9 (Asn)1 <=> (Glc)2 (GlcNAc)2 (Man)9 (Asn)1. H2O + G00009 <=> beta-D-Glucose + G00171 (R05979, EC 3.2.1.106). Catalysed by mannosyl-oligosaccharide glucosidase: Mogs (100736016).
2. (Glc)2 (GlcNAc)2 (Man)9 (Asn)1 <=> (Glc)1 (GlcNAc)2 (Man)9 (Asn)1. H2O + G00171 <=> D-Glucose + G00010 (R05980, EC 3.2.1.207). Catalysed by mannosyl-oligosaccharide alpha-1,3-glucosidase: Ganab (100731374).
3. (Glc)1 (GlcNAc)2 (Man)9 (Asn)1 <=> (GlcNAc)2 (Man)9 (Asn)1. H2O + G00010 <=> D-Glucose + G00011 (R05981, EC 3.2.1.207). Catalysed by mannosyl-oligosaccharide alpha-1,3-glucosidase: Ganab.
4. (GlcNAc)2 (Man)9 (Asn)1 <=> (GlcNAc)2 (Man)8 (Asn)1. H2O + G00011 <=> D-Mannose + G10694 (R06722, EC 3.2.1.209). Catalysed by endoplasmic reticulum Man9GlcNAc2 1,2-alpha-mannosidase: Man1b1 (100715996).
5. (GlcNAc)2 (Man)8 (Asn)1 <=> (GlcNAc)2 (Man)5 (Asn)1. G10694 + 3 H2O <=> G00012 + 3 D-Mannose (R12479, EC 3.2.1.113). Catalysed by mannosyl-oligosaccharide alpha-1,2-mannosidase: Man1a2 (100723880), Man1a1 (100732532), Man1c1 (100733888).

Keratan sulfate degradation (module M00079, complete in this genome):
1. Keratan sulfate <=> (Gal)2 (GlcNAc)2 (S)3. Reaction R07805. No gene is listed for this step.
2. (Gal)2 (GlcNAc)2 (S)3 <=> (Gal)2 (GlcNAc)2 (S)2. G01945 + H2O <=> G01977 + Sulfate (R07806, EC 3.1.6.4). Catalysed by N-acetylgalactosamine-6-sulfatase: Galns (100732880).
3. (Gal)2 (GlcNAc)2 (S)2 <=> (Gal)1 (GlcNAc)2 (S)2. G01977 + H2O <=> G13073 + D-Galactose (R07807, EC 3.2.1.23). Catalysed by beta-galactosidase: Glb1 (100721349).
4. (Gal)1 (GlcNAc)2 (S)2 <=> (Gal)1 (GlcNAc)2 (S)1. G13073 + H2O <=> G13074 + Sulfate (R07808, EC 3.1.6.14). Catalysed by N-acetylglucosamine-6-sulfatase: Gns.
5. (Gal)1 (GlcNAc)2 (S)1 <=> (Gal)1 (GlcNAc)1 (S)1. G13074 + H2O <=> G01391 + N-Acetyl-D-glucosamine (R07809, EC 3.2.1.52). Catalysed by hexosaminidase: Hexa (100712955), Hexb (100731613).
Alternative to steps 4-5: (Gal)1 (GlcNAc)2 (S)2 <=> (Gal)1 (GlcNAc)1 (S)1. G13073 + H2O <=> G01391 + N-Acetyl-D-glucosamine 6-sulfate (R07810, EC 3.2.1.52). Catalysed by hexosaminidase: Hexa, Hexb.

Molybdenum cofactor biosynthesis, GTP => molybdenum cofactor (module M00880, complete in this genome):
1. GTP <=> (8S)-3',8-Cyclo-7,8-dihydroguanosine 5'-triphosphate. GTP + S-Adenosyl-L-methionine + Reduced acceptor <=> (8S)-3',8-Cyclo-7,8-dihydroguanosine 5'-triphosphate + 5'-Deoxyadenosine + L-Methionine + Acceptor (R09394, EC 4.1.99.22). Catalysed by GTP 3',8-cyclase / cyclic pyranopterin monophosphate synthase: Mocs1 (100719341).
2. (8S)-3',8-Cyclo-7,8-dihydroguanosine 5'-triphosphate <=> Precursor Z. (8S)-3',8-Cyclo-7,8-dihydroguanosine 5'-triphosphate + H2O <=> Precursor Z + Diphosphate (R11372, EC 4.6.1.17). Catalysed by GTP 3',8-cyclase / cyclic pyranopterin monophosphate synthase: Mocs1.
3. Precursor Z <=> Molybdopterin. Precursor Z + 2 Thiocarboxy-[sulfur-carrier protein] <=> Molybdopterin + 2 Sulfur-carrier protein (R09395, EC 2.8.1.12). Catalysed by molybdopterin synthase catalytic subunit: 106024988.
4. Molybdopterin <=> Adenylated molybdopterin. ATP + Molybdopterin <=> Diphosphate + Adenylated molybdopterin (R09726, EC 2.7.7.75). Catalysed by gephyrin: Gphn (100715524).
5. Adenylated molybdopterin <=> Molybdoenzyme molybdenum cofactor. Adenylated molybdopterin + Molybdate <=> Molybdoenzyme molybdenum cofactor + AMP + H2O (R09735, EC 2.10.1.1). Catalysed by gephyrin: Gphn.

Guanine ribonucleotide degradation, GMP => Urate (module M00959, complete in this genome):
1. GMP <=> Guanosine. GMP + H2O <=> Guanosine + Orthophosphate (R01227, EC 3.1.3.5). Catalysed by 5'-nucleotidase: Nt5c, Nt5c1b, Nt5c1a, Nt5c2; 5'-nucleotidase: Nt5e.
2. Guanosine <=> Guanine. Guanosine + Orthophosphate <=> Guanine + alpha-D-Ribose 1-phosphate (R02147, EC 2.4.2.1). Catalysed by purine-nucleoside phosphorylase: Pnp; purine-nucleoside/S-methyl-5'-thioadenosine phosphorylase / adenosine deaminase: Lacc1.
3. Guanine <=> Xanthine. Guanine + H2O <=> Xanthine + Ammonia (R01676, EC 3.5.4.3). Catalysed by guanine deaminase: Gda (100727963).
4. Xanthine <=> Urate. Reaction R02103 (Xdh), as in step 7 of module M00958. Alternatively: Reaction R02107 (Xdh), as in step 7 of module M00958.

C21-Steroid hormone biosynthesis, progesterone => corticosterone/aldosterone (module M00108, complete in this genome):
1. Progesterone <=> 11-Deoxycorticosterone. Progesterone + [Reduced NADPH---hemoprotein reductase] + Oxygen <=> 11-Deoxycorticosterone + [Oxidized NADPH---hemoprotein reductase] + H2O (R02213, EC 1.14.14.16). Catalysed by steroid 21-monooxygenase: 100727788.
2. 11-Deoxycorticosterone <=> Corticosterone. 11-Deoxycorticosterone + 2 Reduced ferredoxin + Oxygen + 2 H+ <=> Corticosterone + 2 Oxidized ferredoxin + H2O (R03851, EC 1.14.15.4). Catalysed by steroid 11beta-monooxygenase: Cyp11b1; steroid 11beta-monooxygenase / corticosterone 18-monooxygenase: Cyp11b2, 100727186.
3. Corticosterone <=> 18-Hydroxycorticosterone. Corticosterone + 2 Reduced adrenal ferredoxin + Oxygen + 2 H+ <=> 18-Hydroxycorticosterone + 2 Oxidized adrenal ferredoxin + H2O (R03262, EC 1.14.15.4, 1.14.15.5). Catalysed by steroid 11beta-monooxygenase / corticosterone 18-monooxygenase: Cyp11b2, 100727186.
4. 18-Hydroxycorticosterone <=> Aldosterone. 18-Hydroxycorticosterone + Reduced adrenal ferredoxin + Oxygen <=> Aldosterone + Oxidized adrenal ferredoxin + 2 H2O (R03263, EC 1.14.15.4, 1.14.15.5). Catalysed by steroid 11beta-monooxygenase / corticosterone 18-monooxygenase: Cyp11b2, 100727186.

Thyroid hormone biosynthesis, tyrosine => triiodothyronine/thyroxine (module M00043, complete in this genome):
1. L-Tyrosine <=> 3-Iodo-L-tyrosine. Hydroiodic acid + 3-Iodo-L-tyrosine <=> Iodine + L-Tyrosine (R03539, EC 1.11.1.8). Catalysed by thyroid peroxidase: Tpo (100723704).
2. 3-Iodo-L-tyrosine <=> 3,5-Diiodo-L-tyrosine. Hydroiodic acid + 3,5-Diiodo-L-tyrosine <=> 3-Iodo-L-tyrosine + Iodine (R03973, EC 1.11.1.8). Catalysed by thyroid peroxidase: Tpo.
3. 3,5-Diiodo-L-tyrosine <=> Triiodothyronine. 3-Iodo-L-tyrosine + 3,5-Diiodo-L-tyrosine + Hydrogen peroxide <=> Triiodothyronine + Dehydroalanine + 2 H2O (R03953, EC 1.11.1.8). Catalysed by thyroid peroxidase: Tpo.
4. From the product of step 2: 3,5-Diiodo-L-tyrosine <=> Thyroxine. 2 3,5-Diiodo-L-tyrosine + Hydrogen peroxide <=> Thyroxine + Dehydroalanine + 2 H2O (R03208, EC 1.11.1.8). Catalysed by thyroid peroxidase: Tpo.

Methionine degradation (module M00035, complete in this genome):
1. L-Methionine <=> S-Adenosyl-L-methionine. Reaction R00177 (Mat1a, Mat2a, Mat2b), as in step 1 of module M00034.
2. S-Adenosyl-L-methionine <=> S-Adenosyl-L-homocysteine. S-Adenosyl-L-methionine + DNA cytosine <=> S-Adenosyl-L-homocysteine + 5-Methylcytosine in DNA (R04858, EC 2.1.1.37). Catalysed by DNA (cytosine-5)-methyltransferase 1: Dnmt1 (100717406); DNA (cytosine-5)-methyltransferase 3: Dnmt3a (100721625).
3. S-Adenosyl-L-homocysteine <=> L-Homocysteine. S-Adenosyl-L-homocysteine + H2O <=> Adenosine + L-Homocysteine (R00192, EC 3.13.2.1). Catalysed by adenosylhomocysteinase: Ahcyl2 (100719804), Ahcy (100723355), Ahcyl1 (100733369).
4. L-Serine + L-Homocysteine <=> L-Cystathionine. L-Serine + L-Homocysteine <=> L-Cystathionine + H2O (R01290, EC 4.2.1.22). Catalysed by cystathionine beta-synthase: Cbs (100734876).

Adenine ribonucleotide biosynthesis, IMP => ADP,ATP (module M00049, complete in this genome):
1. IMP <=> N6-(1,2-Dicarboxyethyl)-AMP. GTP + IMP + L-Aspartate <=> GDP + Orthophosphate + N6-(1,2-Dicarboxyethyl)-AMP (R01135, EC 6.3.4.4). Catalysed by adenylosuccinate synthase: Adss1 (100713988), Adss2 (100725405).
2. N6-(1,2-Dicarboxyethyl)-AMP <=> AMP. N6-(1,2-Dicarboxyethyl)-AMP <=> Fumarate + AMP (R01083, EC 4.3.2.2). Catalysed by adenylosuccinate lyase: Adsl.
3. AMP => ADP. ATP + AMP <=> 2 ADP (R00127, EC 2.7.4.3). Catalysed by adenylate kinase: Ak2 (100714579), Ak5 (100714720), Ak1 (100724853), Ak4 (100725972), Ak8 (100726292), Ak7 (100727823); adenylate kinase: Ak6 (102238515); adenylate/nucleoside-diphosphate kinase: Ak9. Alternatively: Nucleoside triphosphate + AMP <=> NDP + ADP (R00333, EC 2.7.4.10). Catalysed by nucleoside-triphosphate--adenylate kinase: Ak3 (100723741).
4. ADP <=> ATP. ATP + NDP <=> ADP + Nucleoside triphosphate (R00331, EC 2.7.4.6). Catalysed by nucleoside-diphosphate kinase: Nme1, Nme7, Nme4, Nme6, Nme3, 106027056; adenylate/nucleoside-diphosphate kinase: Ak9.

Inositol phosphate metabolism, PI=> PIP2 => Ins(1,4,5)P3 => Ins(1,3,4,5)P4 (module M00130, complete in this genome):
1. 1-Phosphatidyl-D-myo-inositol <=> 1-Phosphatidyl-1D-myo-inositol 4-phosphate. ATP + 1-Phosphatidyl-D-myo-inositol <=> ADP + 1-Phosphatidyl-1D-myo-inositol 4-phosphate (R03361, EC 2.7.1.67). Catalysed by phosphatidylinositol 4-kinase A: Pi4ka (100731334); phosphatidylinositol 4-kinase type 2: Pi4k2b (100717919), Pi4k2a (100721302); phosphatidylinositol 4-kinase B: Pi4kb (100717511).
2. 1-Phosphatidyl-1D-myo-inositol 4-phosphate <=> 1-Phosphatidyl-D-myo-inositol 4,5-bisphosphate. ATP + 1-Phosphatidyl-1D-myo-inositol 4-phosphate <=> ADP + 1-Phosphatidyl-D-myo-inositol 4,5-bisphosphate (R03469, EC 2.7.1.68). Catalysed by 1-phosphatidylinositol-4-phosphate 5-kinase: Pip5k1a (100715277), Pip5k1c (100717867), Pip5k1b (100728992); phosphatidylinositol-4-phosphate 5-kinase-like protein 1: Pip5kl1 (100724020).
3. 1-Phosphatidyl-D-myo-inositol 4,5-bisphosphate <=> D-myo-Inositol 1,4,5-trisphosphate. 1-Phosphatidyl-D-myo-inositol 4,5-bisphosphate + H2O <=> D-myo-Inositol 1,4,5-trisphosphate + 1,2-Diacyl-sn-glycerol (R03435, EC 3.1.4.11). Catalysed by phosphatidylinositol phospholipase C, gamma-1: Plcg1 (100716986); phosphatidylinositol phospholipase C, delta: Plcd1 (100715613), Plcd3 (100724912), Plcd4 (100726088); phosphatidylinositol phospholipase C, beta: Plcb2 (100714143), Plcb3 (100727662), Plcb4 (100729394), Plcb1 (100730572); phosphatidylinositol phospholipase C, gamma-2: Plcg2 (100726796); phosphatidylinositol phospholipase C, epsilon: Plce1 (100721203); phosphatidylinositol phospholipase C, zeta: Plcz1 (100716367); phosphatidylinositol phospholipase C, eta: Plch1 (100726419), Plch2 (100733833).
4. D-myo-Inositol 1,4,5-trisphosphate <=> 1D-myo-Inositol 1,3,4,5-tetrakisphosphate. ATP + D-myo-Inositol 1,4,5-trisphosphate <=> ADP + 1D-myo-Inositol 1,3,4,5-tetrakisphosphate (R03433, EC 2.7.1.127). Catalysed by 1D-myo-inositol-triphosphate 3-kinase: Itpkc (100725789), Itpka (100733156), Itpkb (101787457).

Inositol phosphate metabolism, Ins(1,3,4,5)P4 => Ins(1,3,4)P3 => myo-inositol (module M00131, complete in this genome):
1. 1D-myo-Inositol 1,3,4,5-tetrakisphosphate <=> 1D-myo-Inositol 1,3,4-trisphosphate. 1D-myo-Inositol 1,3,4,5-tetrakisphosphate + H2O <=> 1D-myo-Inositol 1,3,4-trisphosphate + Orthophosphate (R03430, EC 3.1.3.56). Catalysed by inositol polyphosphate 5-phosphatase INPP5A: Inpp5a (100729042); inositol polyphosphate 5-phosphatase INPP5J/K: Inpp5k (100718208), Inpp5j (100731968).
2. 1D-myo-Inositol 1,3,4-trisphosphate <=> D-myo-Inositol 3,4-bisphosphate. 1D-myo-Inositol 1,3,4-trisphosphate + H2O <=> D-myo-Inositol 3,4-bisphosphate + Orthophosphate (R03427, EC 3.1.3.57). Catalysed by inositol polyphosphate 1-phosphatase: Inpp1 (100725526).
3. D-myo-Inositol 3,4-bisphosphate <=> 1D-myo-Inositol 3-phosphate. D-myo-Inositol 3,4-bisphosphate + H2O <=> 1D-myo-Inositol 3-phosphate + Orthophosphate (R04372, EC 3.1.3.66). Catalysed by inositol polyphosphate-4-phosphatase: Inpp4a (100727592), Inpp4b (100731049).
4. 1D-myo-Inositol 3-phosphate <=> myo-Inositol. 1D-myo-Inositol 3-phosphate + H2O <=> myo-Inositol + Orthophosphate (R01187, EC 3.1.3.25). Catalysed by myo-inositol-1(or 4)-monophosphatase: Impa1 (100723610), Impa2 (100734042).

Glycosaminoglycan biosynthesis, linkage tetrasaccharide (module M00057, complete in this genome):
1. [Protein]-L-serine <=> (Xyl)1 (Ser)1. UDP-D-xylose + [Protein]-L-serine <=> UDP + G00154 (R05925, EC 2.4.2.26). Catalysed by protein xylosyltransferase: Xylt2 (100714934), Xylt1 (100733838).
2. (Xyl)1 (Ser)1 <=> (Gal)1 (Xyl)1 (Ser)1. UDP-D-galactose + G00154 <=> UDP + G00155 (R05926, EC 2.4.1.133). Catalysed by xylosylprotein 4-beta-galactosyltransferase: B4galt7 (100729826).
3. (Gal)1 (Xyl)1 (Ser)1 <=> (Gal)2 (Xyl)1 (Ser)1. UDP-D-galactose + G00155 <=> UDP + G00156 (R05927, EC 2.4.1.134). Catalysed by galactosylxylosylprotein 3-beta-galactosyltransferase: B3galt6 (100730778).
4. (Gal)2 (Xyl)1 (Ser)1 <=> (Gal)2 (GlcA)1 (Xyl)1 (Ser)1. UDP-D-glucuronate + G00156 <=> UDP + G00157 (R05928, EC 2.4.1.135). Catalysed by galactosylgalactosylxylosylprotein 3-beta-glucuronosyltransferase 3: B3gat3 (100731926).

Histidine degradation, histidine => N-formiminoglutamate => glutamate (module M00045, complete in this genome):
1. L-Histidine <=> Urocanate. L-Histidine <=> Urocanate + Ammonia (R01168, EC 4.3.1.3). Catalysed by histidine ammonia-lyase: Hal (100719999).
2. Urocanate <=> 4-Imidazolone-5-propanoate. 4-Imidazolone-5-propanoate <=> Urocanate + H2O (R02914, EC 4.2.1.49). Catalysed by urocanate hydratase: Uroc1 (100729664).
3. 4-Imidazolone-5-propanoate <=> N-Formimino-L-glutamate. 4-Imidazolone-5-propanoate + H2O <=> N-Formimino-L-glutamate (R02288, EC 3.5.2.7). Catalysed by imidazolonepropionase: Amdhd1 (100721087).
4. N-Formimino-L-glutamate <=> N-Formyl-L-glutamate. Reaction R02286. No gene is listed for this step.
5. N-Formyl-L-glutamate <=> L-Glutamate. Reaction R00525. No gene is listed for this step.
Alternative to steps 4-5: N-Formimino-L-glutamate <=> L-Glutamate. 5-Formiminotetrahydrofolate + L-Glutamate <=> Tetrahydrofolate + N-Formimino-L-glutamate (R02287, EC 2.1.2.5). Catalysed by glutamate formiminotransferase / formiminotetrahydrofolate cyclodeaminase: Ftcd (100731799).

Glycine cleavage system (module M00621, complete in this genome):
1. Glycine + Lipoylprotein <=> [Protein]-S8-aminomethyldihydrolipoyllysine + CO2 (R03425, EC 1.4.4.2). Catalysed by glycine cleavage system P protein (glycine dehydrogenase): Gldc (100714862).
2. [Protein]-S8-aminomethyldihydrolipoyllysine + Tetrahydrofolate <=> Dihydrolipoylprotein + 5,10-Methylenetetrahydrofolate + Ammonia (R04125, EC 2.1.2.10). Catalysed by glycine cleavage system T protein (aminomethyltransferase): Amt (100729673).
3. Dihydrolipoylprotein <=> Lipoylprotein. Dihydrolipoylprotein + NAD+ <=> Lipoylprotein + NADH + H+ (R03815, EC 1.8.1.4). Catalysed by dihydrolipoyl dehydrogenase: Dld.
4. From the substrate of step 2: Glycine + Tetrahydrofolate <=> Ammonia + 5,10-Methylenetetrahydrofolate. Glycine + Tetrahydrofolate + NAD+ <=> 5,10-Methylenetetrahydrofolate + Ammonia + CO2 + NADH + H+ (R01221, EC 1.4.1.27). Catalysed by glycine cleavage system P protein (glycine dehydrogenase): Gldc; dihydrolipoyl dehydrogenase: Dld; glycine cleavage system T protein (aminomethyltransferase): Amt; glycine cleavage system H protein: Gcsh (100721850).

Galactose degradation, Leloir pathway, galactose => alpha-D-glucose-1P (module M00632, complete in this genome):
1. D-Galactose <=> alpha-D-Galactose (R10619, EC 5.1.3.3). Catalysed by aldose 1-epimerase: Galm (100713759).
2. alpha-D-Galactose <=> alpha-D-Galactose 1-phosphate. ATP + alpha-D-Galactose <=> ADP + alpha-D-Galactose 1-phosphate (R01092, EC 2.7.1.6). Catalysed by galactokinase: Galk1 (100725610).
3. alpha-D-Galactose 1-phosphate + UDP-glucose <=> UDP-alpha-D-galactose + D-Glucose 1-phosphate. UDP-glucose + alpha-D-Galactose 1-phosphate <=> D-Glucose 1-phosphate + UDP-alpha-D-galactose (R00955, EC 2.7.7.12). Catalysed by UDPglucose--hexose-1-phosphate uridylyltransferase: Galt (100726560).
4. UDP-alpha-D-galactose <=> UDP-glucose. UDP-glucose <=> UDP-alpha-D-galactose (R00291, EC 5.1.3.2). Catalysed by UDP-glucose 4-epimerase: Gale (100722082).

Sulfoglycolipids biosynthesis, ceramide/1-alkyl-2-acylglycerol => sulfatide/seminolipid (module M00067, complete in this genome):
1. N-Acylsphingosine <=> Galactosylceramide. UDP-alpha-D-galactose + N-Acylsphingosine <=> UDP + Galactosylceramide (R01500, EC 2.4.1.47). Catalysed by ceramide galactosyltransferase: Ugt8 (100718939).
2. Galactosylceramide <=> Sulfatide. 3'-Phosphoadenylyl sulfate + Galactosylceramide <=> Adenosine 3',5'-bisphosphate + Sulfatide (R04017, EC 2.8.2.11). Catalysed by galactosylceramide sulfotransferase: Gal3st1 (100735507).
3. New starting compound: 1-Alkyl-2-acylglycerol <=> Galactosyl-1-alkyl-2-acylglycerol. 1-Alkyl-2-acylglycerol + UDP-alpha-D-galactose <=> Galactosyl-1-alkyl-2-acylglycerol + UDP (R10804, EC 2.4.1.47). Catalysed by ceramide galactosyltransferase: Ugt8.
4. Galactosyl-1-alkyl-2-acylglycerol <=> Seminolipid. 3'-Phosphoadenylyl sulfate + Galactosyl-1-alkyl-2-acylglycerol <=> Adenosine 3',5'-bisphosphate + Seminolipid (R10805, EC 2.8.2.11). Catalysed by galactosylceramide sulfotransferase: Gal3st1.

Dermatan sulfate degradation (module M00076, complete in this genome):
1. Dermatan sulfate <=> (GalNAc)2 (GlcA)1 (LIdoA)1 (S)3. Reaction R07820. No gene is listed for this step.
2. (GalNAc)2 (GlcA)1 (LIdoA)1 (S)3 <=> (GalNAc)2 (GlcA)1 (LIdoA)1 (S)2. G13041 + H2O <=> G13042 + Sulfate (R07821, EC 3.1.6.13). Catalysed by iduronate 2-sulfatase: Ids.
3. (GalNAc)2 (GlcA)1 (LIdoA)1 (S)2 <=> (GalNAc)2 (GlcA)1 (S)2. G13042 + H2O <=> G12336 + L-Iduronic acid (R07822, EC 3.2.1.76). Catalysed by L-iduronidase: Idua.
4. (GalNAc)2 (GlcA)1 (S)2 <=> (GalNAc)2 (GlcA)1 (S)1. G12336 + H2O <=> G13043 + Sulfate (R07823, EC 3.1.6.12). Catalysed by arylsulfatase B: Arsb (100724077).
5. (GalNAc)2 (GlcA)1 (S)1 <=> DWA-2. G13043 + H2O <=> DWA-2 + N-Acetylgalactosamine (R07824, EC 3.2.1.35). Catalysed by hyaluronoglucosaminidase: Spam1 (100135624), Hyal4 (100713959), Hyal1 (100716200), Hyal2 (100716485), 100724497, Hyal3 (101789144).

Fatty acid biosynthesis, initiation (module M00082, complete in this genome):
1. Acetyl-CoA <=> Malonyl-CoA. ATP + Acetyl-CoA + HCO3- <=> ADP + Orthophosphate + Malonyl-CoA (R00742, EC 6.4.1.2). Catalysed by acetyl-CoA carboxylase / biotin carboxylase 2: Acacb (100728089); acetyl-CoA carboxylase / biotin carboxylase 1: Acaca (100733410).
2. Malonyl-CoA <=> Malonyl-[acyl-carrier protein]. Malonyl-CoA + Acyl-carrier protein <=> CoA + Malonyl-[acyl-carrier protein] (R01626, EC 2.3.1.39, 2.3.1.85). Catalysed by [acyl-carrier-protein] S-malonyltransferase: Mcat (100725844); fatty acid synthase, animal type: Fasn.
3. From the substrate of step 1: Acetyl-CoA <=> Acetyl-[acyl-carrier protein]. Acetyl-CoA + Acyl-carrier protein <=> CoA + Acetyl-[acyl-carrier protein] (R01624, EC 2.3.1.85). Catalysed by fatty acid synthase, animal type: Fasn.
4. Acetyl-[acyl-carrier protein] + Malonyl-[acyl-carrier protein] <=> Acetoacetyl-[acp]. Reaction R04355 (Fasn, Oxsm), as in step 1 of module M00083.

Triacylglycerol biosynthesis (module M00089, complete in this genome):
1. sn-Glycerol 3-phosphate <=> 1-Acyl-sn-glycerol 3-phosphate. sn-Glycerol 3-phosphate + Acyl-CoA <=> 1-Acyl-sn-glycerol 3-phosphate + CoA (R00851, EC 2.3.1.15). Catalysed by glycerol-3-phosphate O-acyltransferase 1/2: Gpam (100716192), Gpat2 (100730092); glycerol-3-phosphate O-acyltransferase 3/4: Gpat3 (100720788), Gpat4 (100721768).
2. 1-Acyl-sn-glycerol 3-phosphate <=> Phosphatidate. Phosphatidate + CoA <=> 1-Acyl-sn-glycerol 3-phosphate + Acyl-CoA (R02241, EC 2.3.1.51). Catalysed by lysophosphatidate acyltransferase: Agpat1 (100713674), Agpat2 (100725130); lysocardiolipin and lysophospholipid acyltransferase: Lclat1 (100730097); lysophospholipid acyltransferase 1/2: Mboat2 (100724541), Mboat1 (100732376); lysophosphatidic acid acyltransferase / lysophosphatidylinositol acyltransferase: Agpat3 (100719295), Agpat4 (100732088); lysophosphatidiate acyltransferase: Agpat5 (100720934).
3. Phosphatidate <=> 1,2-Diacyl-sn-glycerol. Phosphatidate + H2O <=> 1,2-Diacyl-sn-glycerol + Orthophosphate (R02239, EC 3.1.3.4). Catalysed by phospholipid phosphatase: Plpp1 (100135603), Plpp3 (100713443), Plpp2 (100734582); phosphatidate phosphatase LPIN: Lpin2 (100716519), Lpin1 (100718634), Lpin3 (100733777).
4. 1,2-Diacyl-sn-glycerol <=> Triacylglycerol. Triacylglycerol + CoA <=> 1,2-Diacyl-sn-glycerol + Acyl-CoA (R02251, EC 2.3.1.20). Catalysed by diacylglycerol O-acyltransferase 1: Dgat1 (100733854); diacylglycerol O-acyltransferase 2: Dgat2 (100718670).

UDP-GlcNAc biosynthesis, eukaryotes, Fru-6P => UDP-GlcNAc (module M00892, complete in this genome):
1. D-Fructose 6-phosphate <=> D-Glucosamine 6-phosphate. L-Glutamine + D-Fructose 6-phosphate <=> L-Glutamate + D-Glucosamine 6-phosphate (R00768, EC 2.6.1.16). Catalysed by glutamine---fructose-6-phosphate transaminase (isomerizing): Gfpt2 (100714983), Gfpt1 (100728229).
2. D-Glucosamine 6-phosphate <=> N-Acetyl-D-glucosamine 6-phosphate. Acetyl-CoA + D-Glucosamine 6-phosphate <=> CoA + N-Acetyl-D-glucosamine 6-phosphate (R02058, EC 2.3.1.4). Catalysed by glucosamine-phosphate N-acetyltransferase: Gnpnat1 (100731298).
3. N-Acetyl-D-glucosamine 6-phosphate <=> N-Acetyl-alpha-D-glucosamine 1-phosphate (R08193, EC 5.4.2.3). Catalysed by phosphoacetylglucosamine mutase: Pgm3 (100729188).
4. N-Acetyl-alpha-D-glucosamine 1-phosphate <=> UDP-N-acetyl-alpha-D-glucosamine. UTP + N-Acetyl-alpha-D-glucosamine 1-phosphate <=> Diphosphate + UDP-N-acetyl-alpha-D-glucosamine (R00416, EC 2.7.7.23). Catalysed by UDP-N-acetylglucosamine/UDP-N-acetylgalactosamine diphosphorylase: Uap1 (100729068), Uap1l1 (111753257).

Proline metabolism (module M00972, complete in this genome):
1. L-Ornithine <=> L-Glutamate 5-semialdehyde. L-Ornithine + 2-Oxoglutarate <=> L-Glutamate 5-semialdehyde + L-Glutamate (R00667, EC 2.6.1.13). Catalysed by ornithine--oxo-acid transaminase: Oat (100735523).
2. L-Glutamate 5-semialdehyde <=> (S)-1-Pyrroline-5-carboxylate. L-Glutamate 5-semialdehyde <=> (S)-1-Pyrroline-5-carboxylate + H2O (R03314). Non-enzymatic.
3. (S)-1-Pyrroline-5-carboxylate <=> L-Proline. L-Proline + NAD+ <=> (S)-1-Pyrroline-5-carboxylate + NADH + H+ (R01248, EC 1.5.1.2). Catalysed by pyrroline-5-carboxylate reductase: Pycr2 (100712695), Pycr3 (100732634), Pycr1 (100735068). Alternatively: L-Proline + NADP+ <=> (S)-1-Pyrroline-5-carboxylate + NADPH + H+ (R01251, EC 1.5.1.2). Catalysed by pyrroline-5-carboxylate reductase: Pycr2, Pycr3, Pycr1.
4. L-Proline <=> (S)-1-Pyrroline-5-carboxylate. L-Proline + Quinone <=> (S)-1-Pyrroline-5-carboxylate + Hydroquinone (R01253, EC 1.5.5.2). Catalysed by proline dehydrogenase: Prodh (100732617).

GPI-anchor remodeling (module M00983, complete in this genome):
1. C22970 <=> C22971. C22970 + H2O <=> C22971 + Hexadecanoic acid (R13398, EC 3.-.-.-). Catalysed by GPI inositol-deacylase: Pgap1 (100724070).
2. C22971 <=> C22963. C22971 + H2O <=> C22963 + Ethanolamine phosphate (R13399, EC 3.1.-.-). Catalysed by ethanolamine phosphate phosphodiesterase: Mppe1 (100734325).
3. C22963 <=> C22964. C22963 + H2O <=> C22964 + Unsaturated fatty acid (R13394, EC 3.1.1.-). Catalysed by post-GPI attachment to proteins factor 3: Pgap3 (100724461).
4. C22964 <=> C22965. C22964 + Stearoyl-CoA <=> C22965 + CoA (R13396, EC 2.3.1.-). Catalysed by post-GPI attachment to proteins factor 2: Pgap2 (100727636).

Serine biosynthesis, glycerate-3P => serine (module M00020, complete in this genome):
1. 3-Phospho-D-glycerate <=> 3-Phosphonooxypyruvate. 3-Phospho-D-glycerate + NAD+ <=> 3-Phosphonooxypyruvate + NADH + H+ (R01513, EC 1.1.1.95). Catalysed by D-3-phosphoglycerate dehydrogenase / 2-oxoglutarate reductase: Phgdh (100726801).
2. 3-Phosphonooxypyruvate <=> O-Phospho-L-serine. O-Phospho-L-serine + 2-Oxoglutarate <=> 3-Phosphonooxypyruvate + L-Glutamate (R04173, EC 2.6.1.52). Catalysed by phosphoserine aminotransferase: Psat1 (100731576).
3. O-Phospho-L-serine <=> L-Serine. O-Phospho-L-serine + H2O <=> L-Serine + Orthophosphate (R00582, EC 3.1.3.3). Catalysed by phosphoserine phosphatase: Psph (100719583).

GABA (gamma-Aminobutyrate) shunt (module M00027, complete in this genome):
1. L-Glutamate <=> 4-Aminobutanoate. L-Glutamate <=> 4-Aminobutanoate + CO2 (R00261, EC 4.1.1.15). Catalysed by glutamate decarboxylase: Gad1 (100271904), Gad2 (100734029).
2. 4-Aminobutanoate <=> Succinate semialdehyde. 4-Aminobutanoate + 2-Oxoglutarate <=> Succinate semialdehyde + L-Glutamate (R01648, EC 2.6.1.19). Catalysed by 4-aminobutyrate aminotransferase / (S)-3-amino-2-methylpropionate transaminase: Abat (100725419).
3. Succinate semialdehyde <=> Succinate. Succinate semialdehyde + NAD+ + H2O <=> Succinate + NADH + H+ (R00713, EC 1.2.1.24). Catalysed by succinate-semialdehyde dehydrogenase: Aldh5a1 (100735182).

C10-C20 isoprenoid biosynthesis, non-plant eukaryotes (module M00367, complete in this genome):
1. Dimethylallyl diphosphate + Isopentenyl diphosphate <=> Geranyl diphosphate. Dimethylallyl diphosphate + Isopentenyl diphosphate <=> Diphosphate + Geranyl diphosphate (R01658, EC 2.5.1.1). Catalysed by farnesyl diphosphate synthase: Fdps (100717025); geranylgeranyl diphosphate synthase, type III: Ggps1 (100720358).
2. Geranyl diphosphate + Isopentenyl diphosphate <=> trans,trans-Farnesyl diphosphate. Geranyl diphosphate + Isopentenyl diphosphate <=> Diphosphate + trans,trans-Farnesyl diphosphate (R02003, EC 2.5.1.10). Catalysed by farnesyl diphosphate synthase: Fdps; geranylgeranyl diphosphate synthase, type III: Ggps1.
3. trans,trans-Farnesyl diphosphate + Isopentenyl diphosphate <=> Geranylgeranyl diphosphate. trans,trans-Farnesyl diphosphate + Isopentenyl diphosphate <=> Diphosphate + Geranylgeranyl diphosphate (R02061, EC 2.5.1.29). Catalysed by geranylgeranyl diphosphate synthase, type III: Ggps1.

Inositol phosphate metabolism, Ins(1,3,4)P3 => phytate (module M00132, complete in this genome):
1. 1D-myo-Inositol 1,3,4-trisphosphate <=> 1D-myo-Inositol 1,3,4,6-tetrakisphosphate. ATP + 1D-myo-Inositol 1,3,4-trisphosphate <=> ADP + 1D-myo-Inositol 1,3,4,6-tetrakisphosphate (R03429, EC 2.7.1.159). Catalysed by inositol-1,3,4-trisphosphate 5/6-kinase / inositol-tetrakisphosphate 1-kinase: Itpk1 (100717610).
2. 1D-myo-Inositol 1,3,4,6-tetrakisphosphate <=> 1D-myo-Inositol 1,3,4,5,6-pentakisphosphate. ATP + 1D-myo-Inositol 1,3,4,6-tetrakisphosphate <=> ADP + 1D-myo-Inositol 1,3,4,5,6-pentakisphosphate (R03478, EC 2.7.1.140). Catalysed by inositol-polyphosphate multikinase: Ipmk (100733992).
3. 1D-myo-Inositol 1,3,4,5,6-pentakisphosphate <=> Phytic acid. Phytic acid + ADP <=> 1D-myo-Inositol 1,3,4,5,6-pentakisphosphate + ATP (R05202, EC 2.7.1.158). Catalysed by inositol-pentakisphosphate 2-kinase: Ippk (100730447).

Glycosaminoglycan biosynthesis, chondroitin sulfate backbone (module M00058, complete in this genome):
1. (Gal)2 (GlcA)1 (Xyl)1 (Ser)1 <=> (Gal)2 (GalNAc)1 (GlcA)1 (Xyl)1 (Ser)1. UDP-N-acetyl-D-galactosamine + G00157 <=> UDP + G00158 (R05929, EC 2.4.1.174). Catalysed by chondroitin sulfate N-acetylgalactosaminyltransferase 1/2: Csgalnact1 (100725703), Csgalnact2 (100735627).
2. (Gal)2 (GalNAc)1 (GlcA)1 (Xyl)1 (Ser)1 <=> (Gal)2 (GalNAc)1 (GlcA)2 (Xyl)1 (Ser)1. UDP-D-glucuronate + G00158 <=> UDP + G00159 (R05931, EC 2.4.1.226). Catalysed by chondroitin polymerizing factor: Chpf (100721681); chondroitin polymerizing factor 2: Chpf2 (100725298); chondroitin sulfate synthase: Chsy3 (100713222), Chsy1 (100716479).
3. (Gal)2 (GalNAc)1 (GlcA)2 (Xyl)1 (Ser)1 <=> (Gal)2 (GalNAc)2 (GlcA)2 (Xyl)1 (Ser)1. UDP-N-acetyl-D-galactosamine + G00159 <=> UDP + G00160 (R05932, EC 2.4.1.175). Catalysed by chondroitin polymerizing factor: Chpf; chondroitin sulfate synthase: Chsy3, Chsy1.

Glycosaminoglycan biosynthesis, heparan sulfate backbone (module M00059, complete in this genome):
1. (Gal)2 (GlcA)1 (Xyl)1 (Ser)1 <=> (Gal)2 (GlcA)1 (GlcNAc)1 (Xyl)1 (Ser)1. UDP-N-acetyl-D-glucosamine + G00157 <=> UDP + G00162 (R05930, EC 2.4.1.223). Catalysed by alpha-1,4-N-acetylglucosaminyltransferase EXTL2: Extl2 (100732343); alpha-1,4-N-acetylglucosaminyltransferase EXTL3: Extl3 (100716129).
2. (Gal)2 (GlcA)1 (GlcNAc)1 (Xyl)1 (Ser)1 <=> (Gal)2 (GlcA)2 (GlcNAc)1 (Xyl)1 (Ser)1. UDP-D-glucuronate + G00162 <=> UDP + G00163 (R05935, EC 2.4.1.225). Catalysed by glucuronyl/N-acetylglucosaminyl transferase EXT1: Ext1 (100716132); glucuronyl/N-acetylglucosaminyl transferase EXT2: Ext2 (100712625).
3. (Gal)2 (GlcA)2 (GlcNAc)1 (Xyl)1 (Ser)1 <=> (Gal)2 (GlcA)2 (GlcNAc)2 (Xyl)1 (Ser)1. UDP-N-acetyl-D-glucosamine + G00163 <=> UDP + G00164 (R05936, EC 2.4.1.224). Catalysed by alpha-1,4-N-acetylglucosaminyltransferase EXTL1: Extl1 (100732210); alpha-1,4-N-acetylglucosaminyltransferase EXTL3: Extl3.

Creatine pathway (module M00047, complete in this genome):
1. L-Arginine <=> Guanidinoacetate. L-Arginine + Glycine <=> L-Ornithine + Guanidinoacetate (R00565, EC 2.1.4.1). Catalysed by glycine amidinotransferase: Gatm (100714491).
2. Guanidinoacetate <=> Creatine. S-Adenosyl-L-methionine + Guanidinoacetate <=> S-Adenosyl-L-homocysteine + Creatine (R01883, EC 2.1.1.2). Catalysed by guanidinoacetate N-methyltransferase: Gamt (100735222).
3. Creatine <=> Phosphocreatine. ATP + Creatine <=> ADP + Phosphocreatine (R01881, EC 2.7.3.2). Catalysed by creatine kinase: Ckmt2 (100723785), Ckmt1a (100725326), Ckb (100735800); creatine kinase M-type: Ckm (100733577).
4. Phosphocreatine <=> Creatinine. Phosphocreatine <=> Creatinine + Orthophosphate (R07420). Non-enzymatic.
